One subsystem of KpSC_pan_metabolic_model_v2 (lazzarigioele/paper_gempipe), a genome-scale metabolic model of Klebsiella pneumoniae subsp. pneumoniae MGH 78578: 5 reactions and 4 genes.
The model file names no subsystems; reactions are grouped by the subsystem or pathway that their identifiers have in BiGG, VMH, KEGG or MetaCyc, so a group may be only a fragment of its pathway.

1. Benzoate transport (diffusion)
   Benzoate [extracellular space] <=> Benzoate [cytosol]
   Genes: KPN_SPONT
   Rhea 32812, 32813; MetaNetX MNXR96370

2. Citrate transport via sodium symport
   Citrate [extracellular space] + Sodium [extracellular space] => Citrate [cytosol] + Sodium [cytosol]
   Genes: KPN_00033
   MetaNetX MNXR96748

3. Ethanolamine transport via diffusion  extracellular
   Ethanolamine [extracellular space] <=> Ethanolamine [cytosol]
   Genes: KPN_02768
   Rhea 32750, 32749; MetaNetX MNXR97974

4. Citrate transport in via proton symport
   Citrate [extracellular space] + H+ [extracellular space] => Citrate [cytosol] + H+ [cytosol]
   Genes: OCCNDHPP_03496

5. Xylitol transport via passive diffusion
   Xylitol [extracellular space] <=> Xylitol [cytosol]

Subsystem: Transport, extracellular